# Sulfur cycle - Campylobacter coli FB1
KEGG pathway ccof01320
Organism: Campylobacter coli FB1 (Prokaryotes > Bacteria > Campylobacterota > Campylobacter)
Derived from the reference map by orthology, which does not show that the pathway is active here.
Class: Pathway map

Sulfur is one of the six most common chemical elements CHNOPS that constitute living organisms. This map shows a biogeochemical cycle of sulfur compounds and how different microorganisms are responsible for chemical transformations under different environments including atmospheric, hydrospheric and lithospheric environments. Details of chemical reactions and responsible enzymes are shown in map00920 for Sulfur metabolism. Here chemical transformations are represented by KEGG modules, including sulfur reduction from elemental sulfur to hydrogen sulfide by sulfur-reducing bacteria and archaea, sulfide oxidation from hydrogen sulfide to elemental sulfur by sulfur-oxidizing phototrophs, sulfur oxidataion from thiosulfate to sulfate by sulfur-oxidizing chemotrophs, dissimilatory sulfate reduction by sulfate-reducing bacteria and archaea, and assimilatory sulfate reduction by both prokaryotes and eukaryotes excluding animals.

Reactions:
Sulfate => Adenylyl sulfate. ATP + Sulfate <=> Diphosphate + Adenylyl sulfate (R00529, EC 2.7.7.4). Catalysed by sulfate adenylyltransferase: sat (VC76_00810).
Hydrogen sulfide => L-Cysteine. O-Acetyl-L-serine + Hydrogen sulfide <=> L-Cysteine + Acetate (R00897, EC 2.5.1.47). Catalysed by cysteine synthase: cysK (VC76_04600).

Modules complete in this genome:
Cysteine biosynthesis, serine => cysteine (M00021)
